pyrimidine deoxyribonucleosides degradation in an organism or community that the file does not name
Subsystem of filtered-Reactions.tbl (DriesClose/Validation-PaRMMoSaHN), a genome-scale metabolic model of an organism or community that the file does not name. It holds 12 reactions and 3 genes.

- Phosphate + Thymidine ⇌ Thymine + deoxyribose-1-phosphate in the cytosol. thymidine:phosphate deoxy-alpha-D-ribosyltransferase (EC 2.4.2.2, 2.4.2.4), encoded by MAHDIM_07850.
- Phosphate + Deoxyguanosine ⇌ Guanine + deoxyribose-1-phosphate in the cytosol. Deoxyguanosine:orthophosphate ribosyltransferase (EC 2.4.2.2, 2.4.2.4), encoded by MAHDIM_05750 or MAHDIM_07850.
- Phosphate + Deoxyuridine ⇌ Uracil + deoxyribose-1-phosphate in the cytosol. deoxyuridine:orthophosphate 2-deoxy-D-ribosyltransferase (EC 2.4.2.2, 2.4.2.4), encoded by MAHDIM_05750 or MAHDIM_07850.
- Phosphate + Uridine ⇌ Uracil + Ribose 1-phosphate in the cytosol. Uridine:phosphate alpha-D-ribosyltransferase (EC 2.4.2.2, 2.4.2.3), encoded by MAHDIM_07850.
- Phosphate + Cytidine ⇌ Ribose 1-phosphate + Cytosine in the cytosol. Cytidine:orthophosphate alpha-D-ribosyltransferase (EC 2.4.2.3, 2.4.2.2), encoded by MAHDIM_07850.
- Phosphate + Deoxyinosine ⇌ HYXN + deoxyribose-1-phosphate in the cytosol. Deoxyinosine:orthophosphate ribosyltransferase (EC 2.4.2.2, 2.4.2.4), encoded by MAHDIM_05750 or MAHDIM_07850.
- deoxyribose-1-phosphate + 5-FU ⇌ Phosphate + Floxuridine in the cytosol. 5-fluorodeoxyuridine:phosphate deoxy-alpha-D-ribosyltransferase (EC 2.4.2.2, 2.4.2.4), encoded by MAHDIM_07850.
- H2O + H+ + Cytidine → NH3 + Uridine in the cytosol. Cytidine aminohydrolase (EC 3.5.4.5, 3.5.4.14), encoded by MAHDIM_07835.
- Phosphate + N-D-Ribosylpyrimidine → H+ + Ribose 1-phosphate + Pyrimidine in the cytosol. Pyrimidine-nucleoside:orthophosphate alpha-D-ribosyltransferase (EC 2.4.2.3, 2.4.2.2), encoded by MAHDIM_07850.
- H2O + H+ + Deoxycytidine → NH3 + Deoxyuridine in the cytosol. Deoxycytidine aminohydrolase (EC 3.5.4.5, 3.5.4.14), encoded by MAHDIM_07835.
- H2O + H+ + 5'-Deoxy-5-fluorocytidine → NH3 + Doxifluridine in the cytosol. 5'-deoxy-5-fluorocytidine aminohydrolase (EC 3.5.4.5, 3.5.4.14), encoded by MAHDIM_07835.
- Phosphate + Doxifluridine ⇌ 5-FU + 5-Deoxyribose-1-phosphate in the cytosol. 5'-deoxy-5-fluorouridine:phosphate deoxy-alpha-D-ribosyltransferase (EC 2.4.2.2, 2.4.2.4), encoded by MAHDIM_07850.